One subsystem of AGORA2 Staphylococcus aureus M1556, a genome-scale metabolic model of Staphylococcus aureus M1556, version 2.01: 10 reactions and 10 genes.

- L-Glutamate 1-semialdehyde ⇌ 5-Amino-4-oxopentanoate in the cytosol. glutamate-1-semialdehyde aminotransferase (EC 5.4.3.8), encoded by UEM_RS12875 or UEM_RS11760.
- 2 5-Amino-4-oxopentanoate → 2 H2O + H+ + Porphobilinogen in the cytosol. Porphobilinogen Synthase (EC 4.2.1.24), encoded by UEM_RS11765.
- H2O + 4 Porphobilinogen → Hydroxymethylbilane + 4 Ammonium in the cytosol. Hydroxymethylbilane Synthase (EC 2.5.1.61, 4.3.1.8), encoded by UEM_RS11775.
- Hydroxymethylbilane → H2O + Uroporphyrinogen III in the cytosol. Uroporphyrinogen-Iii Synthase (EC 4.2.1.75), encoded by UEM_RS11770.
- 4 H+ + Uroporphyrinogen III → 4 CO2 + Coproporphyrinogen III in the cytosol. Uroporphyrinogen Decarboxylase (Uroporphyrinogen Iii) (EC 4.1.1.37), encoded by UEM_RS12575.
- Coproporphyrinogen III + 2 H+ + O2 → 2 CO2 + 2 H2O + Protoporphyrinogen IX in the cytosol. Coproporphyrinogen Oxidase (O2 Required) (EC 1.3.3.3), encoded by UEM_RS11360.
- 3 O2 + 2 Protoporphyrinogen IX → 6 H2O + 2 Protoporphyrin in the cytosol. protoporphyrin hydrolase (EC 1.3.3.4), encoded by UEM_RS12565.
- Fe2+ + Protoporphyrin → 2 H+ + Protoheme in the cytosol. Ferrochelatase, Cytosol, encoded by UEM_RS12570.
- Farnesyl diphosphate + H2O + Protoheme → Heme O + Diphosphate in the cytosol. Heme O synthase (EC 2.5.1.-), encoded by UEM_RS09010.
- UroporphyrinogenI + 4 H+ → 4 CO2 + Coproporphyrinogen I in the cytosol. uroporphyrinogen decarboxylase (uroporphyrinogen I) (EC 4.1.1.37), encoded by UEM_RS12575.

Genes: UEM_RS11360, UEM_RS12570, UEM_RS12875, UEM_RS11760, UEM_RS09010, UEM_RS11775, UEM_RS11765, UEM_RS12565, UEM_RS11770, UEM_RS12575

Subsystem: Heme synthesis